Pathway: Fatty acid metabolism - Streptococcus dysgalactiae subsp. equisimilis GGS_124
KEGG pathway sds01212
Organism: Streptococcus dysgalactiae subsp. equisimilis GGS_124 (Prokaryotes > Bacteria > Bacilli > Streptococcus)
Derived from the reference map by orthology, which does not show that the pathway is active here.
Class: Pathway map

Fatty acid biosynthesis, elongation (module M00083, complete in this genome):
1. Acetyl-[acyl-carrier protein] + Malonyl-[acyl-carrier protein] => Acetoacetyl-[acp]. Acetyl-[acyl-carrier protein] + Malonyl-[acyl-carrier protein] <=> Acetoacetyl-[acp] + CO2 + Acyl-carrier protein (R04355, EC 2.3.1.179). Catalysed by 3-oxoacyl-[acyl-carrier-protein] synthase II: fabF (SDEG_1817).
2. Acetoacetyl-[acp] => (3R)-3-Hydroxybutanoyl-[acyl-carrier protein]. (3R)-3-Hydroxybutanoyl-[acyl-carrier protein] + NADP+ <=> Acetoacetyl-[acp] + NADPH + H+ (R04533, EC 1.1.1.100). Catalysed by 3-oxoacyl-[acyl-carrier protein] reductase: SDEG_0480, fabG (SDEG_1818).
3. (3R)-3-Hydroxybutanoyl-[acyl-carrier protein] => But-2-enoyl-[acyl-carrier protein]. (3R)-3-Hydroxybutanoyl-[acyl-carrier protein] <=> But-2-enoyl-[acyl-carrier protein] + H2O (R04428, EC 4.2.1.59). Catalysed by 3-hydroxyacyl-[acyl-carrier-protein] dehydratase: fabZ (SDEG_1815).
4. But-2-enoyl-[acyl-carrier protein] => Butyryl-[acp]. Butyryl-[acp] + NAD+ <=> But-2-enoyl-[acyl-carrier protein] + NADH + H+ (R04429, EC 1.3.1.9). Catalysed by enoyl-[acyl-carrier protein] reductase II: SDEG_1596, fabK (SDEG_1820).
5. Butyryl-[acp] + Malonyl-[acyl-carrier protein] => 3-Oxohexanoyl-[acp]. Butyryl-[acp] + Malonyl-[acyl-carrier protein] <=> 3-Oxohexanoyl-[acp] + CO2 + Acyl-carrier protein (R04952, EC 2.3.1.179). Catalysed by 3-oxoacyl-[acyl-carrier-protein] synthase II: fabF.
6. 3-Oxohexanoyl-[acp] => (3R)-3-Hydroxyhexanoyl-[acyl-carrier protein]. (3R)-3-Hydroxyhexanoyl-[acyl-carrier protein] + NADP+ <=> 3-Oxohexanoyl-[acp] + NADPH + H+ (R04953, EC 1.1.1.100). Catalysed by 3-oxoacyl-[acyl-carrier protein] reductase: SDEG_0480, fabG.
7. (3R)-3-Hydroxyhexanoyl-[acyl-carrier protein] => trans-Hex-2-enoyl-[acp]. (3R)-3-Hydroxyhexanoyl-[acyl-carrier protein] <=> trans-Hex-2-enoyl-[acp] + H2O (R04954, EC 4.2.1.59). Catalysed by 3-hydroxyacyl-[acyl-carrier-protein] dehydratase: fabZ.
8. trans-Hex-2-enoyl-[acp] => Hexanoyl-[acp]. Hexanoyl-[acp] + NAD+ <=> trans-Hex-2-enoyl-[acp] + NADH + H+ (R04955, EC 1.3.1.9). Catalysed by enoyl-[acyl-carrier protein] reductase II: SDEG_1596, fabK.
9. Hexanoyl-[acp] + Malonyl-[acyl-carrier protein] => 3-Oxooctanoyl-[acp]. Hexanoyl-[acp] + Malonyl-[acyl-carrier protein] <=> 3-Oxooctanoyl-[acp] + CO2 + Acyl-carrier protein (R04957, EC 2.3.1.179). Catalysed by 3-oxoacyl-[acyl-carrier-protein] synthase II: fabF.
10. 3-Oxooctanoyl-[acp] => (3R)-3-Hydroxyoctanoyl-[acyl-carrier protein]. (3R)-3-Hydroxyoctanoyl-[acyl-carrier protein] + NADP+ <=> 3-Oxooctanoyl-[acp] + NADPH + H+ (R04536, EC 1.1.1.100). Catalysed by 3-oxoacyl-[acyl-carrier protein] reductase: SDEG_0480, fabG.
11. (3R)-3-Hydroxyoctanoyl-[acyl-carrier protein] => trans-Oct-2-enoyl-[acp]. (3R)-3-Hydroxyoctanoyl-[acyl-carrier protein] <=> trans-Oct-2-enoyl-[acp] + H2O (R04537, EC 4.2.1.59). Catalysed by 3-hydroxyacyl-[acyl-carrier-protein] dehydratase: fabZ.
12. trans-Oct-2-enoyl-[acp] => Octanoyl-[acp]. Octanoyl-[acp] + NAD+ <=> trans-Oct-2-enoyl-[acp] + NADH + H+ (R04958, EC 1.3.1.9). Catalysed by enoyl-[acyl-carrier protein] reductase II: SDEG_1596, fabK.
13. Octanoyl-[acp] + Malonyl-[acyl-carrier protein] => 3-Oxodecanoyl-[acp]. Octanoyl-[acp] + Malonyl-[acyl-carrier protein] <=> 3-Oxodecanoyl-[acp] + CO2 + Acyl-carrier protein (R04960, EC 2.3.1.179). Catalysed by 3-oxoacyl-[acyl-carrier-protein] synthase II: fabF.
14. 3-Oxodecanoyl-[acp] => (3R)-3-Hydroxydecanoyl-[acyl-carrier protein]. (3R)-3-Hydroxydecanoyl-[acyl-carrier protein] + NADP+ <=> 3-Oxodecanoyl-[acp] + NADPH (R04534, EC 1.1.1.100). Catalysed by 3-oxoacyl-[acyl-carrier protein] reductase: SDEG_0480, fabG.
15. (3R)-3-Hydroxydecanoyl-[acyl-carrier protein] => trans-Dec-2-enoyl-[acp]. (3R)-3-Hydroxydecanoyl-[acyl-carrier protein] <=> trans-Dec-2-enoyl-[acp] + H2O (R04535, EC 4.2.1.59). Catalysed by 3-hydroxyacyl-[acyl-carrier-protein] dehydratase: fabZ.
16. trans-Dec-2-enoyl-[acp] => Decanoyl-[acp]. Decanoyl-[acp] + NAD+ <=> trans-Dec-2-enoyl-[acp] + NADH + H+ (R04961, EC 1.3.1.9). Catalysed by enoyl-[acyl-carrier protein] reductase II: SDEG_1596, fabK.
17. Decanoyl-[acp] + Malonyl-[acyl-carrier protein] => 3-Oxododecanoyl-[acp]. Decanoyl-[acp] + Malonyl-[acyl-carrier protein] <=> 3-Oxododecanoyl-[acp] + CO2 + Acyl-carrier protein (R04963, EC 2.3.1.179). Catalysed by 3-oxoacyl-[acyl-carrier-protein] synthase II: fabF.
18. 3-Oxododecanoyl-[acp] => (3R)-3-Hydroxydodecanoyl-[acyl-carrier protein]. (3R)-3-Hydroxydodecanoyl-[acyl-carrier protein] + NADP+ <=> 3-Oxododecanoyl-[acp] + NADPH + H+ (R04964, EC 1.1.1.100). Catalysed by 3-oxoacyl-[acyl-carrier protein] reductase: SDEG_0480, fabG.
19. (3R)-3-Hydroxydodecanoyl-[acyl-carrier protein] => trans-Dodec-2-enoyl-[acp]. (3R)-3-Hydroxydodecanoyl-[acyl-carrier protein] <=> trans-Dodec-2-enoyl-[acp] + H2O (R04965, EC 4.2.1.59). Catalysed by 3-hydroxyacyl-[acyl-carrier-protein] dehydratase: fabZ.
20. trans-Dodec-2-enoyl-[acp] => Dodecanoyl-[acyl-carrier protein]. Dodecanoyl-[acyl-carrier protein] + NAD+ <=> trans-Dodec-2-enoyl-[acp] + NADH + H+ (R04724, EC 1.3.1.9). Catalysed by enoyl-[acyl-carrier protein] reductase II: SDEG_1596, fabK.
21. Dodecanoyl-[acyl-carrier protein] + Malonyl-[acyl-carrier protein] => 3-Oxotetradecanoyl-[acp]. Dodecanoyl-[acyl-carrier protein] + Malonyl-[acyl-carrier protein] <=> 3-Oxotetradecanoyl-[acp] + CO2 + Acyl-carrier protein (R04726, EC 2.3.1.179). Catalysed by 3-oxoacyl-[acyl-carrier-protein] synthase II: fabF.
22. 3-Oxotetradecanoyl-[acp] => (3R)-3-Hydroxytetradecanoyl-[acyl-carrier protein]. (3R)-3-Hydroxytetradecanoyl-[acyl-carrier protein] + NADP+ <=> 3-Oxotetradecanoyl-[acp] + NADPH + H+ (R04566, EC 1.1.1.100). Catalysed by 3-oxoacyl-[acyl-carrier protein] reductase: SDEG_0480, fabG.
23. (3R)-3-Hydroxytetradecanoyl-[acyl-carrier protein] => trans-Tetradec-2-enoyl-[acp]. (3R)-3-Hydroxytetradecanoyl-[acyl-carrier protein] <=> trans-Tetradec-2-enoyl-[acp] + H2O (R04568, EC 4.2.1.59). Catalysed by 3-hydroxyacyl-[acyl-carrier-protein] dehydratase: fabZ.
24. trans-Tetradec-2-enoyl-[acp] => Tetradecanoyl-[acp]. Tetradecanoyl-[acp] + NAD+ <=> trans-Tetradec-2-enoyl-[acp] + NADH + H+ (R04966, EC 1.3.1.9). Catalysed by enoyl-[acyl-carrier protein] reductase II: SDEG_1596, fabK.
25. Tetradecanoyl-[acp] + Malonyl-[acyl-carrier protein] => 3-Oxohexadecanoyl-[acp]. Tetradecanoyl-[acp] + Malonyl-[acyl-carrier protein] <=> 3-Oxohexadecanoyl-[acp] + CO2 + Acyl-carrier protein (R04968, EC 2.3.1.179). Catalysed by 3-oxoacyl-[acyl-carrier-protein] synthase II: fabF.
26. 3-Oxohexadecanoyl-[acp] => (3R)-3-Hydroxypalmitoyl-[acyl-carrier protein]. (3R)-3-Hydroxypalmitoyl-[acyl-carrier protein] + NADP+ <=> 3-Oxohexadecanoyl-[acp] + NADPH + H+ (R04543, EC 1.1.1.100). Catalysed by 3-oxoacyl-[acyl-carrier protein] reductase: SDEG_0480, fabG.
27. (3R)-3-Hydroxypalmitoyl-[acyl-carrier protein] => trans-Hexadec-2-enoyl-[acp]. (3R)-3-Hydroxypalmitoyl-[acyl-carrier protein] <=> trans-Hexadec-2-enoyl-[acp] + H2O (R04544, EC 4.2.1.59). Catalysed by 3-hydroxyacyl-[acyl-carrier-protein] dehydratase: fabZ.
28. trans-Hexadec-2-enoyl-[acp] => Hexadecanoyl-[acp]. Hexadecanoyl-[acp] + NAD+ <=> trans-Hexadec-2-enoyl-[acp] + NADH + H+ (R04969, EC 1.3.1.9). Catalysed by enoyl-[acyl-carrier protein] reductase II: SDEG_1596, fabK.

Fatty acid biosynthesis, initiation (module M00082, complete in this genome):
1. Acetyl-CoA => Malonyl-CoA. ATP + Acetyl-CoA + HCO3- <=> ADP + Orthophosphate + Malonyl-CoA (R00742, EC 6.4.1.2). Catalysed by acetyl-CoA carboxylase, biotin carboxylase subunit: accC (SDEG_1814); acetyl-CoA carboxylase carboxyl transferase subunit alpha: accD (SDEG_1812); acetyl-CoA carboxylase carboxyl transferase subunit beta: accA (SDEG_1813); acetyl-CoA carboxylase biotin carboxyl carrier protein: accB (SDEG_1816).
2. Malonyl-CoA => Malonyl-[acyl-carrier protein]. Malonyl-CoA + Acyl-carrier protein <=> CoA + Malonyl-[acyl-carrier protein] (R01626, EC 2.3.1.39). Catalysed by [acyl-carrier-protein] S-malonyltransferase: fabD (SDEG_1819).
3. From the substrate of step 1: Acetyl-CoA => Acetyl-[acyl-carrier protein]. Reaction R01624. No gene is listed for this step.
4. Acetyl-[acyl-carrier protein] + Malonyl-[acyl-carrier protein] => Acetoacetyl-[acp]. Reaction R04355 (fabF), as in step 1 of module M00083.
* Alternative to steps 3-4: Acetyl-CoA + Malonyl-[acyl-carrier protein] => Acetoacetyl-[acp]. Acetyl-CoA + Malonyl-[acyl-carrier protein] <=> Acetoacetyl-[acp] + CoA + CO2 (R10707, EC 2.3.1.180). Catalysed by 3-oxoacyl-[acyl-carrier-protein] synthase III: fabH (SDEG_1822).

Further reactions:
* (S)-3-Hydroxyhexadecanoyl-CoA <=> 3-Oxopalmitoyl-CoA. (S)-3-Hydroxyhexadecanoyl-CoA + NAD+ <=> 3-Oxopalmitoyl-CoA + NADH + H+ (R04737, EC 1.1.1.35). Catalysed by 3-hydroxyacyl-CoA dehydrogenase: SDEG_1598.
* 3-Oxopalmitoyl-CoA <=> Tetradecanoyl-CoA + Acetyl-CoA. Tetradecanoyl-CoA + Acetyl-CoA <=> CoA + 3-Oxopalmitoyl-CoA (R03991, EC 2.3.1.16). Catalysed by acetyl-CoA acyltransferase: SDEG_1597.
* (S)-3-Hydroxytetradecanoyl-CoA <=> 3-Oxotetradecanoyl-CoA. (S)-3-Hydroxytetradecanoyl-CoA + NAD+ <=> 3-Oxotetradecanoyl-CoA + NADH (R04739, EC 1.1.1.35). Catalysed by 3-hydroxyacyl-CoA dehydrogenase: SDEG_1598.
* 3-Oxotetradecanoyl-CoA <=> Lauroyl-CoA + Acetyl-CoA. Lauroyl-CoA + Acetyl-CoA <=> CoA + 3-Oxotetradecanoyl-CoA (R03858, EC 2.3.1.16). Catalysed by acetyl-CoA acyltransferase: SDEG_1597.
* (S)-3-Hydroxydodecanoyl-CoA <=> 3-Oxododecanoyl-CoA. (S)-3-Hydroxydodecanoyl-CoA + NAD+ <=> 3-Oxododecanoyl-CoA + NADH + H+ (R04741, EC 1.1.1.35). Catalysed by 3-hydroxyacyl-CoA dehydrogenase: SDEG_1598.
* 3-Oxododecanoyl-CoA <=> Decanoyl-CoA + Acetyl-CoA. Decanoyl-CoA + Acetyl-CoA <=> CoA + 3-Oxododecanoyl-CoA (R04742, EC 2.3.1.16). Catalysed by acetyl-CoA acyltransferase: SDEG_1597.
* (S)-Hydroxydecanoyl-CoA <=> 3-Oxodecanoyl-CoA. (S)-Hydroxydecanoyl-CoA + NAD+ <=> 3-Oxodecanoyl-CoA + NADH + H+ (R04743, EC 1.1.1.35). Catalysed by 3-hydroxyacyl-CoA dehydrogenase: SDEG_1598.
* 3-Oxodecanoyl-CoA <=> Octanoyl-CoA + Acetyl-CoA. Octanoyl-CoA + Acetyl-CoA <=> CoA + 3-Oxodecanoyl-CoA (R03778, EC 2.3.1.16). Catalysed by acetyl-CoA acyltransferase: SDEG_1597.
* (S)-3-Hydroxyoctanoyl-CoA <=> 3-Oxooctanoyl-CoA. (S)-3-Hydroxyoctanoyl-CoA + NAD+ <=> 3-Oxooctanoyl-CoA + NADH + H+ (R04745, EC 1.1.1.35). Catalysed by 3-hydroxyacyl-CoA dehydrogenase: SDEG_1598.
* 3-Oxooctanoyl-CoA <=> Hexanoyl-CoA + Acetyl-CoA. Hexanoyl-CoA + Acetyl-CoA <=> CoA + 3-Oxooctanoyl-CoA (R04747, EC 2.3.1.16). Catalysed by acetyl-CoA acyltransferase: SDEG_1597.
* (S)-Hydroxyhexanoyl-CoA <=> 3-Oxohexanoyl-CoA. (S)-Hydroxyhexanoyl-CoA + NAD+ <=> 3-Oxohexanoyl-CoA + NADH + H+ (R04748, EC 1.1.1.35). Catalysed by 3-hydroxyacyl-CoA dehydrogenase: SDEG_1598.
* 3-Oxohexanoyl-CoA <=> Butanoyl-CoA + Acetyl-CoA. Acetyl-CoA + Butanoyl-CoA <=> CoA + 3-Oxohexanoyl-CoA (R01177, EC 2.3.1.16, 2.3.1.9). Catalysed by acetyl-CoA C-acetyltransferase: SDEG_0561, atoB (SDEG_1700); acetyl-CoA acyltransferase: SDEG_1597.
* (S)-3-Hydroxybutanoyl-CoA <=> Acetoacetyl-CoA. (S)-3-Hydroxybutanoyl-CoA + NAD+ <=> Acetoacetyl-CoA + NADH + H+ (R01975, EC 1.1.1.35). Catalysed by 3-hydroxyacyl-CoA dehydrogenase: SDEG_1598.
* Acetoacetyl-CoA <=> Acetyl-CoA. 2 Acetyl-CoA <=> CoA + Acetoacetyl-CoA (R00238, EC 2.3.1.16, 2.3.1.9). Catalysed by acetyl-CoA C-acetyltransferase: SDEG_0561, atoB; acetyl-CoA acyltransferase: SDEG_1597.
* Hexadecanoyl-[acp] => 3-Oxostearoyl-[acp]. Hexadecanoyl-[acp] + Malonyl-[acyl-carrier protein] <=> 3-Oxostearoyl-[acp] + Acyl-carrier protein + CO2 (R07762, EC 2.3.1.179). Catalysed by 3-oxoacyl-[acyl-carrier-protein] synthase II: fabF.
* 3-Oxostearoyl-[acp] => (3R)-3-Hydroxyoctadecanoyl-[acyl-carrier protein]. 3-Oxostearoyl-[acp] + NADPH + H+ <=> (3R)-3-Hydroxyoctadecanoyl-[acyl-carrier protein] + NADP+ (R07763, EC 1.1.1.100). Catalysed by 3-oxoacyl-[acyl-carrier protein] reductase: SDEG_0480, fabG.
* (3R)-3-Hydroxyoctadecanoyl-[acyl-carrier protein] => (2E)-Octadecenoyl-[acp]. (3R)-3-Hydroxyoctadecanoyl-[acyl-carrier protein] <=> (2E)-Octadecenoyl-[acp] + H2O (R07764, EC 2.3.1.-, 4.2.1.-). Catalysed by 3-hydroxyacyl-[acyl-carrier-protein] dehydratase: fabZ.
* (2E)-Octadecenoyl-[acp] => Octadecanoyl-[acyl-carrier protein]. (2E)-Octadecenoyl-[acp] + NADH + H+ <=> Octadecanoyl-[acyl-carrier protein] + NAD+ (R07765, EC 1.3.1.9). Catalysed by enoyl-[acyl-carrier protein] reductase II: SDEG_1596, fabK.

Modules complete in this genome:
* Fatty acid biosynthesis, initiation (M00082)
* Fatty acid biosynthesis, elongation (M00083)
